Fructose and mannose metabolism in an organism or community that the file does not name
Subsystem of Leaf272 (apachecolab/GEM-Generation-Pipeline), a genome-scale metabolic model of an organism or community that the file does not name. It holds 7 reactions and 9 genes.

- D-Fructose 1-phosphate ⇌ Dihydroxyacetone phosphate + D-Glyceraldehyde in the cytosol. D Fructose 1 phosphate D glyceraldehyde 3 phosphate lyase (EC 4.1.2.13), no gene assigned.
- L-Fuculose 1-phosphate ⇌ Dihydroxyacetone phosphate + L-Lactaldehyde in the cytosol. L-fuculose 1-phosphate aldolase (EC 4.1.2.17), encoded by WP_235497504.1.
- GDP + H+ + D-Mannose 1-phosphate → GDP-D-mannose + Phosphate in the cytosol. Mannose-1-phosphate guanylyltransferase (GDP) (EC 2.7.7.22), encoded by WP_056572886.1.
- D-Mannose 1-phosphate ⇌ D-Mannose 6-phosphate in the cytosol. Phosphomannomutase (EC 5.4.2.8), encoded by WP_056574382.1 or WP_056574573.1.
- D-Mannose 6-phosphate ⇌ D-Fructose 6-phosphate in the cytosol. Mannose-6-phosphate isomerase (EC 5.3.1.8), encoded by WP_056572883.1 or WP_056575324.1 or WP_235492844.1.
- D-Glucose ⇌ D-Fructose in the cytosol. Xylose isomerase (EC 5.3.1.5), encoded by WP_056577261.1.
- ATP + D-Fructose → ADP + D-Fructose 6-phosphate + H+ in the cytosol. Hexokinase (D-fructose:ATP) (EC 2.7.1.1, 2.7.1.4), encoded by WP_056552197.1.